Citric acid cycle in an organism or community that the file does not name
Subsystem of Model Exported from COBRA Toolbox (ashi198/FBA_analysis), a genome-scale metabolic model of an organism or community that the file does not name. It holds 20 reactions and 20 genes.

1. succinate dehyrdogenase (SUCD4)
   Flavin adenine dinucleotide reduced + Ubiquinone-8 <=> Flavin adenine dinucleotide oxidized + Ubiquinol-8  (cytoplasm)
   Genes: 1A01.fsa_assembly.RAST.CDS.1640 or 1A01.fsa_assembly.RAST.CDS.1641

2. 3-Carboxy-1-hydroxypropyl-ThPP:lipoamide (3CARLPDH)
   3-Carboxy-1-hydroxypropyl-ThPP + lipoamide <=> S-Succinyldihydrolipoamide + Thiamine diphosphate  (cytoplasm)
   Genes: 1A01.fsa_assembly.RAST.CDS.1644

3. 2-oxoglutarate dehydrogenase (r0163c)
   2-Oxoglutarate + proton + Thiamine diphosphate => 3-Carboxy-1-hydroxypropyl-ThPP + Carbon dioxide  (cytoplasm)
   Genes: 1A01.fsa_assembly.RAST.CDS.1644

4. aconitase (half-reaction A, Citrate hydro-lyase) (ACONTa), EC 4.2.1.3
   Citrate <=> cis-Aconitate + Water  (cytoplasm)
   Genes: 1A01.fsa_assembly.RAST.CDS.1345

5. aconitase (half-reaction B, Isocitrate hydro-lyase) (ACONTb), EC 4.2.1.3
   cis-Aconitate + Water <=> Isocitrate  (cytoplasm)
   Genes: 1A01.fsa_assembly.RAST.CDS.1345

6. Isocitrate Dehydrogenase (NADP) (ICDHy)
   Isocitrate + Nicotinamide adenine dinucleotide phosphate => 2-Oxoglutarate + Carbon dioxide + Nicotinamide adenine dinucleotide phosphate - reduced  (cytoplasm)

7. Isocitrate lyase (ICL), EC 4.1.3.1
   Isocitrate => glyoxylate + Succinate  (cytoplasm)
   Genes: 1A01.fsa_assembly.RAST.CDS.2931

8. succinate dehydrogenase (SUCD1), EC 1.3.5.1
   Flavin adenine dinucleotide oxidized + Succinate <=> Flavin adenine dinucleotide reduced + Fumarate  (cytoplasm)
   Genes: 1A01.fsa_assembly.RAST.CDS.1640 or 1A01.fsa_assembly.RAST.CDS.1641 or 1A01.fsa_assembly.RAST.CDS.772 or 1A01.fsa_assembly.RAST.CDS.773

9. fumarate reductase (FRD2)
   Fumarate + Menaquinol 8 => Menaquinone 8 + Succinate  (cytoplasm)
   Genes: 1A01.fsa_assembly.RAST.CDS.772 and 1A01.fsa_assembly.RAST.CDS.773 and 1A01.fsa_assembly.RAST.CDS.1641 and 1A01.fsa_assembly.RAST.CDS.1640

10. succinate dehydrogenase (irreversible) (SUCDi)
   Ubiquinone-8 + Succinate => Fumarate + Ubiquinol-8  (cytoplasm)
   Genes: (1A01.fsa_assembly.RAST.CDS.1640 and 1A01.fsa_assembly.RAST.CDS.1641 and 1A01.fsa_assembly.RAST.CDS.773 and 1A01.fsa_assembly.RAST.CDS.772) or 1A01.fsa_assembly.RAST.CDS.1643 or 1A01.fsa_assembly.RAST.CDS.1642 or 1A01.fsa_assembly.RAST.CDS.774 or 1A01.fsa_assembly.RAST.CDS.775

11. fumarate reductase (FRD3), EC 1.3.99.1
   2-Demethylmenaquinol 8 + Fumarate => 2-Demethylmenaquinone 8 + Succinate  (cytoplasm)
   Genes: 1A01.fsa_assembly.RAST.CDS.773 and 1A01.fsa_assembly.RAST.CDS.1641 and 1A01.fsa_assembly.RAST.CDS.1640 and 1A01.fsa_assembly.RAST.CDS.772

12. succinyl-CoA synthetase (ADP-forming) (SUCOAS), EC 6.2.1.5
   ATP + Coenzyme A + Succinate <=> ADP + hydrogenphosphate + Succinyl-CoA  (cytoplasm)
   Genes: 1A01.fsa_assembly.RAST.CDS.1646 and 1A01.fsa_assembly.RAST.CDS.1647

13. succinyl-CoA:enzyme N6-(dihydrolipoyl)lysine S-succinyltransferase, irreversible (r0556ci)
   dihydrolipoamide + Succinyl-CoA => S-Succinyldihydrolipoamide + Coenzyme A  (cytoplasm)
   Genes: 1A01.fsa_assembly.RAST.CDS.1645

14. fumarate reductase (FRD7)
   Fumarate + Ubiquinol-8 => Ubiquinone-8 + Succinate  (cytoplasm)

15. Fumarase (FUM), EC 4.2.1.2
   Fumarate + Water <=> L-malate  (cytoplasm)
   Genes: 1A01.fsa_assembly.RAST.CDS.307 or 1A01.fsa_assembly.RAST.CDS.2308

16. Malate Dehydrogenase (MDH), EC 1.1.1.299, 1.1.1.37
   L-malate + Nicotinamide adenine dinucleotide <=> proton + Nicotinamide adenine dinucleotide - reduced + Oxaloacetate  (cytoplasm)
   Genes: 1A01.fsa_assembly.RAST.CDS.5000

17. citrate synthase (CS), EC 2.3.3.1, 2.3.3.16, 2.3.3.3
   Acetyl-CoA + Water + Oxaloacetate => Citrate + Coenzyme A + proton  (cytoplasm)

18. Oxaloacetate synthase, reversible (OAASr)
   Citrate + Coenzyme A + proton <=> Acetyl-CoA + Water + Oxaloacetate  (cytoplasm)
   Genes: 1A01.fsa_assembly.RAST.CDS.1639

19. phosphoenolpyruvate carboxykinase (PPCK), EC 4.1.1.49
   ATP + Oxaloacetate => ADP + Carbon dioxide + Phosphoenolpyruvate  (cytoplasm)
   Genes: 1A01.fsa_assembly.RAST.CDS.668

20. malic enzyme (NAD) (ME1), EC 1.1.1.38, 1.1.1.39
   L-malate + Nicotinamide adenine dinucleotide => Carbon dioxide + Nicotinamide adenine dinucleotide - reduced + Pyruvate  (cytoplasm)
   Genes: 1A01.fsa_assembly.RAST.CDS.2075

Genes: 1A01.fsa_assembly.RAST.CDS.1644, 1A01.fsa_assembly.RAST.CDS.1345, 1A01.fsa_assembly.RAST.CDS.772, 1A01.fsa_assembly.RAST.CDS.773, 1A01.fsa_assembly.RAST.CDS.1641, 1A01.fsa_assembly.RAST.CDS.1640, 1A01.fsa_assembly.RAST.CDS.307, 1A01.fsa_assembly.RAST.CDS.2308, 1A01.fsa_assembly.RAST.CDS.2931, 1A01.fsa_assembly.RAST.CDS.5000, 1A01.fsa_assembly.RAST.CDS.2075, 1A01.fsa_assembly.RAST.CDS.1639, 1A01.fsa_assembly.RAST.CDS.668, 1A01.fsa_assembly.RAST.CDS.1643, 1A01.fsa_assembly.RAST.CDS.1642, 1A01.fsa_assembly.RAST.CDS.774, 1A01.fsa_assembly.RAST.CDS.775, 1A01.fsa_assembly.RAST.CDS.1646, 1A01.fsa_assembly.RAST.CDS.1647, 1A01.fsa_assembly.RAST.CDS.1645